Pathway: Metabolic pathways - Yersinia frederiksenii (part 2 of 9)
KEGG pathway yfr01100
Organism: Yersinia frederiksenii (Prokaryotes > Bacteria > Enterobacteria > Yersinia)
Genes are placed on KEGG's reference pathway by orthology. The organism may not use every step.

Citrate cycle (TCA cycle, Krebs cycle) (module M00009, complete in this genome):
5. [Dihydrolipoyllysine-residue succinyltransferase] S-succinyldihydrolipoyllysine => Succinyl-CoA + Enzyme N6-(dihydrolipoyl)lysine. Succinyl-CoA + Enzyme N6-(dihydrolipoyl)lysine <=> CoA + [Dihydrolipoyllysine-residue succinyltransferase] S-succinyldihydrolipoyllysine (R02570, EC 2.3.1.61). Catalysed by 2-oxoglutarate dehydrogenase E2 component (dihydrolipoamide succinyltransferase): sucB (AW19_516).
6. Enzyme N6-(dihydrolipoyl)lysine <=> Enzyme N6-(lipoyl)lysine. Enzyme N6-(dihydrolipoyl)lysine + NAD+ <=> Enzyme N6-(lipoyl)lysine + NADH + H+ (R07618, EC 1.8.1.4). Catalysed by dihydrolipoyl dehydrogenase: AW19_3080, lpdA (AW19_4036).
7. Succinyl-CoA <=> Succinate. ATP + Succinate + CoA <=> ADP + Orthophosphate + Succinyl-CoA (R00405, EC 6.2.1.5). Catalysed by succinyl-CoA synthetase alpha subunit: sucD (AW19_518); succinyl-CoA synthetase beta subunit: sucC (AW19_517).
8. Succinate <=> Fumarate. Quinone + Succinate <=> Hydroquinone + Fumarate (R02164, EC 1.3.5.1). Catalysed by succinate dehydrogenase flavoprotein subunit: sdhA (AW19_513); succinate dehydrogenase iron-sulfur subunit: sdhB (AW19_514); succinate dehydrogenase cytochrome b subunit: sdhC (AW19_511); succinate dehydrogenase membrane anchor subunit: sdhD (AW19_512); succinate dehydrogenase flavoprotein subunit: frdA (AW19_3738); succinate dehydrogenase iron-sulfur subunit: frdB (AW19_3737); succinate dehydrogenase subunit C: frdC (AW19_3736); succinate dehydrogenase subunit D: frdD (AW19_3735).
9. Fumarate <=> (S)-Malate. (S)-Malate <=> Fumarate + H2O (R01082, EC 4.2.1.2). Catalysed by fumarate hydratase, class I: fumA (AW19_26); fumarate hydratase, class II: fumC (AW19_1222).
10. (S)-Malate <=> Oxaloacetate. (S)-Malate + NAD+ <=> Oxaloacetate + NADH + H+ (R00342, EC 1.1.1.37). Catalysed by malate dehydrogenase: mdh (AW19_3790).

Valine/isoleucine biosynthesis, pyruvate => valine / 2-oxobutanoate => isoleucine (module M00019, complete in this genome):
1. Pyruvate <=> (S)-2-Acetolactate. (S)-2-Acetolactate + CO2 <=> 2 Pyruvate (R00226, EC 2.2.1.6). Catalysed by acetolactate synthase I/II/III large subunit: ilvB (AW19_1270), ilvB (AW19_3061), ilvB (AW19_3998); acetolactate synthase I/III small subunit: ilvN (AW19_1271), ilvN (AW19_3999); acetolactate synthase II small subunit: ilvM (AW19_3060).
2. (S)-2-Acetolactate <=> 3-Hydroxy-3-methyl-2-oxobutanoic acid (R05071, EC 1.1.1.86). Catalysed by ketol-acid reductoisomerase: ilvC (AW19_3055).
3. 3-Hydroxy-3-methyl-2-oxobutanoic acid => (R)-2,3-Dihydroxy-3-methylbutanoate. (R)-2,3-Dihydroxy-3-methylbutanoate + NADP+ <=> 3-Hydroxy-3-methyl-2-oxobutanoic acid + NADPH + H+ (R04440, EC 1.1.1.86). Catalysed by ketol-acid reductoisomerase: ilvC.
  Alternative to steps 2-3: (S)-2-Acetolactate => (R)-2,3-Dihydroxy-3-methylbutanoate. (R)-2,3-Dihydroxy-3-methylbutanoate + NADP+ <=> (S)-2-Acetolactate + NADPH + H+ (R04439, EC 1.1.1.86). Catalysed by ketol-acid reductoisomerase: ilvC.
4. (R)-2,3-Dihydroxy-3-methylbutanoate <=> 3-Methyl-2-oxobutanoic acid. (R)-2,3-Dihydroxy-3-methylbutanoate <=> 3-Methyl-2-oxobutanoic acid + H2O (R04441, EC 4.2.1.9). Catalysed by dihydroxy-acid dehydratase: ilvD (AW19_3058).
5. 3-Methyl-2-oxobutanoic acid <=> L-Valine. L-Valine + 2-Oxoglutarate <=> 3-Methyl-2-oxobutanoic acid + L-Glutamate (R01214, EC 2.6.1.42). Catalysed by branched-chain amino acid aminotransferase: ilvE (AW19_3059).
6. New starting compound: 2-Oxobutanoate <=> (S)-2-Aceto-2-hydroxybutanoate. Pyruvate + 2-Oxobutanoate <=> (S)-2-Aceto-2-hydroxybutanoate + CO2 (R08648, EC 2.2.1.6). Catalysed by acetolactate synthase I/II/III large subunit: ilvB; acetolactate synthase I/III small subunit: ilvN; acetolactate synthase II small subunit: ilvM.
7. (S)-2-Aceto-2-hydroxybutanoate <=> (R)-3-Hydroxy-3-methyl-2-oxopentanoate (R05069, EC 1.1.1.86). Catalysed by ketol-acid reductoisomerase: ilvC.
8. (R)-3-Hydroxy-3-methyl-2-oxopentanoate => (R)-2,3-Dihydroxy-3-methylpentanoate. (R)-2,3-Dihydroxy-3-methylpentanoate + NADP+ <=> (R)-3-Hydroxy-3-methyl-2-oxopentanoate + NADPH + H+ (R05068, EC 1.1.1.86). Catalysed by ketol-acid reductoisomerase: ilvC.
9. (R)-2,3-Dihydroxy-3-methylpentanoate <=> (S)-3-Methyl-2-oxopentanoic acid. (R)-2,3-Dihydroxy-3-methylpentanoate <=> (S)-3-Methyl-2-oxopentanoic acid + H2O (R05070, EC 4.2.1.9). Catalysed by dihydroxy-acid dehydratase: ilvD.
10. (S)-3-Methyl-2-oxopentanoic acid <=> L-Isoleucine. L-Isoleucine + 2-Oxoglutarate <=> (S)-3-Methyl-2-oxopentanoic acid + L-Glutamate (R02199, EC 2.6.1.42). Catalysed by branched-chain amino acid aminotransferase: ilvE.

Methionine salvage pathway (module M00034, complete in this genome):
1. L-Methionine <=> S-Adenosyl-L-methionine. Orthophosphate + Diphosphate + S-Adenosyl-L-methionine <=> ATP + L-Methionine + H2O (R00177, EC 2.5.1.6). Catalysed by S-adenosylmethionine synthetase: metK (AW19_2401).
2. S-Adenosyl-L-methionine <=> S-Adenosylmethioninamine. S-Adenosyl-L-methionine + H+ <=> S-Adenosylmethioninamine + CO2 (R00178, EC 4.1.1.50). Catalysed by S-adenosylmethionine decarboxylase: speD (AW19_4046).
3. S-Adenosylmethioninamine <=> 5'-Methylthioadenosine. S-Adenosylmethioninamine + Putrescine <=> 5'-Methylthioadenosine + Spermidine (R01920, EC 2.5.1.16). Catalysed by spermidine synthase: speE (AW19_4047).
4. 5'-Methylthioadenosine <=> 5-Methylthio-D-ribose. 5'-Methylthioadenosine + H2O <=> Adenine + 5-Methylthio-D-ribose (R01401, EC 3.2.2.9). Catalysed by adenosylhomocysteine nucleosidase: mtnN (AW19_4076).
5. 5-Methylthio-D-ribose <=> S-Methyl-5-thio-D-ribose 1-phosphate. ATP + 5-Methylthio-D-ribose <=> ADP + S-Methyl-5-thio-D-ribose 1-phosphate (R04143, EC 2.7.1.100). Catalysed by 5-methylthioribose kinase: mtnK (AW19_2208).
  Alternative to steps 4-5: 5'-Methylthioadenosine <=> S-Methyl-5-thio-D-ribose 1-phosphate. 5'-Methylthioadenosine + Orthophosphate <=> Adenine + S-Methyl-5-thio-D-ribose 1-phosphate (R01402, EC 2.4.2.28). Catalysed by purine-nucleoside/S-methyl-5'-thioadenosine phosphorylase / adenosine deaminase: AW19_61.
6. S-Methyl-5-thio-D-ribose 1-phosphate <=> S-Methyl-5-thio-D-ribulose 1-phosphate (R04420, EC 5.3.1.23). Catalysed by methylthioribose-1-phosphate isomerase: mtnA (AW19_2209).
7. S-Methyl-5-thio-D-ribulose 1-phosphate <=> 2,3-Diketo-5-methylthiopentyl-1-phosphate. S-Methyl-5-thio-D-ribulose 1-phosphate <=> 2,3-Diketo-5-methylthiopentyl-1-phosphate + H2O (R07392, EC 4.2.1.109). Catalysed by methylthioribulose-1-phosphate dehydratase: mtnB (AW19_2212).
8. 2,3-Diketo-5-methylthiopentyl-1-phosphate <=> 2-Hydroxy-3-keto-5-methylthiopentenyl-1-phosphate. Reaction R07393. No gene is listed for this step.
9. 2-Hydroxy-3-keto-5-methylthiopentenyl-1-phosphate <=> 1,2-Dihydroxy-5-(methylthio)pent-1-en-3-one. Reaction R07394. No gene is listed for this step.
  Alternative to steps 8-9: 2,3-Diketo-5-methylthiopentyl-1-phosphate <=> 1,2-Dihydroxy-5-(methylthio)pent-1-en-3-one. 2,3-Diketo-5-methylthiopentyl-1-phosphate + H2O <=> 1,2-Dihydroxy-5-(methylthio)pent-1-en-3-one + Orthophosphate (R07395, EC 3.1.3.77). Catalysed by enolase-phosphatase E1: mtnC (AW19_2211).
10. 1,2-Dihydroxy-5-(methylthio)pent-1-en-3-one <=> 4-Methylthio-2-oxobutanoic acid. 1,2-Dihydroxy-5-(methylthio)pent-1-en-3-one + Oxygen <=> 4-Methylthio-2-oxobutanoic acid + Formate (R07364, EC 1.13.11.54). Catalysed by 1,2-dihydroxy-3-keto-5-methylthiopentene dioxygenase: mtnD (AW19_2210).
11. 4-Methylthio-2-oxobutanoic acid <=> L-Methionine. 4-Methylthio-2-oxobutanoic acid + L-Glutamate <=> L-Methionine + 2-Oxoglutarate (R07396, EC 2.6.1.57). Catalysed by aromatic-amino-acid transaminase: tyrB (AW19_2851).

Heme biosynthesis, plants and bacteria, glutamate => heme (module M00121, complete in this genome):
1. L-Glutamate <=> L-Glutamyl-tRNA(Glu). tRNA(Glu) + L-Glutamate + ATP <=> L-Glutamyl-tRNA(Glu) + Diphosphate + AMP (R05578, EC 6.1.1.17). Catalysed by glutamyl-tRNA synthetase: gltX (AW19_380).
2. L-Glutamyl-tRNA(Glu) <=> (S)-4-Amino-5-oxopentanoate. L-Glutamyl-tRNA(Glu) + NADPH + H+ <=> (S)-4-Amino-5-oxopentanoate + tRNA(Glu) + NADP+ (R04109, EC 1.2.1.70). Catalysed by glutamyl-tRNA reductase: hemA (AW19_1007).
3. (S)-4-Amino-5-oxopentanoate <=> 5-Aminolevulinate. 5-Aminolevulinate <=> (S)-4-Amino-5-oxopentanoate (R02272, EC 5.4.3.8). Catalysed by glutamate-1-semialdehyde 2,1-aminomutase: hemL (AW19_4070).
4. 5-Aminolevulinate <=> Porphobilinogen. 2 5-Aminolevulinate <=> Porphobilinogen + 2 H2O (R00036, EC 4.2.1.24). Catalysed by porphobilinogen synthase: AW19_2941.
5. Porphobilinogen <=> Hydroxymethylbilane. 4 Porphobilinogen + H2O <=> Hydroxymethylbilane + 4 Ammonia (R00084, EC 2.5.1.61). Catalysed by hydroxymethylbilane synthase: hemC (AW19_3016).
6. Hydroxymethylbilane <=> Uroporphyrinogen III. Hydroxymethylbilane <=> Uroporphyrinogen III + H2O (R03165, EC 4.2.1.75). Catalysed by uroporphyrinogen-III synthase: AW19_3017.
7. Uroporphyrinogen III <=> Coproporphyrinogen III. Uroporphyrinogen III <=> Coproporphyrinogen III + 4 CO2 (R03197, EC 4.1.1.37). Catalysed by uroporphyrinogen decarboxylase: hemE (AW19_2899).
8. Coproporphyrinogen III <=> Protoporphyrinogen IX. Coproporphyrinogen III + Oxygen <=> Protoporphyrinogen IX + 2 CO2 + 2 H2O (R03220, EC 1.3.3.3). Catalysed by coproporphyrinogen III oxidase: hemF (AW19_349). Alternatively: Coproporphyrinogen III + 2 S-Adenosyl-L-methionine <=> Protoporphyrinogen IX + 2 CO2 + 2 L-Methionine + 2 5'-Deoxyadenosine (R06895, EC 1.3.98.3). Catalysed by oxygen-independent coproporphyrinogen III oxidase: hemN (AW19_3225).
9. Protoporphyrinogen IX <=> Protoporphyrin. Protoporphyrinogen IX + 3 Quinone <=> Protoporphyrin + 3 Hydroquinone (R09489, EC 1.3.5.3). Catalysed by menaquinone-dependent protoporphyrinogen oxidase: hemG (AW19_2932).
10. Protoporphyrin <=> Heme. Protoporphyrin + Fe2+ <=> Heme + 2 H+ (R00310, EC 4.98.1.1). Catalysed by protoporphyrin/coproporphyrin ferrochelatase: hemH (AW19_2054).

Histidine biosynthesis, PRPP => histidine (module M00026, complete in this genome):
1. 5-Phospho-alpha-D-ribose 1-diphosphate <=> 1-(5-Phospho-D-ribosyl)-ATP. 1-(5-Phospho-D-ribosyl)-ATP + Diphosphate <=> ATP + 5-Phospho-alpha-D-ribose 1-diphosphate (R01071, EC 2.4.2.17). Catalysed by ATP phosphoribosyltransferase: hisG (AW19_684).
2. 1-(5-Phospho-D-ribosyl)-ATP <=> Phosphoribosyl-AMP. 1-(5-Phospho-D-ribosyl)-ATP + H2O <=> Phosphoribosyl-AMP + Diphosphate (R04035, EC 3.6.1.31). Catalysed by phosphoribosyl-AMP cyclohydrolase / phosphoribosyl-ATP pyrophosphohydrolase: hisE (AW19_677).
3. Phosphoribosyl-AMP <=> 5-(5-Phospho-D-ribosylaminoformimino)-1-(5-phosphoribosyl)-imidazole-4-carboxamide. Phosphoribosyl-AMP + H2O <=> 5-(5-Phospho-D-ribosylaminoformimino)-1-(5-phosphoribosyl)-imidazole-4-carboxamide (R04037, EC 3.5.4.19). Catalysed by phosphoribosyl-AMP cyclohydrolase / phosphoribosyl-ATP pyrophosphohydrolase: hisE.
4. 5-(5-Phospho-D-ribosylaminoformimino)-1-(5-phosphoribosyl)-imidazole-4-carboxamide <=> N-(5'-Phospho-D-1'-ribulosylformimino)-5-amino-1-(5''-phospho-D-ribosyl)-4-imidazolecarboxamide (R04640, EC 5.3.1.16). Catalysed by phosphoribosylformimino-5-aminoimidazole carboxamide ribotide isomerase: hisA (AW19_679).
5. N-(5'-Phospho-D-1'-ribulosylformimino)-5-amino-1-(5''-phospho-D-ribosyl)-4-imidazolecarboxamide <=> D-erythro-1-(Imidazol-4-yl)glycerol 3-phosphate. N-(5'-Phospho-D-1'-ribulosylformimino)-5-amino-1-(5''-phospho-D-ribosyl)-4-imidazolecarboxamide + L-Glutamine <=> D-erythro-1-(Imidazol-4-yl)glycerol 3-phosphate + 1-(5'-Phosphoribosyl)-5-amino-4-imidazolecarboxamide + L-Glutamate (R04558, EC 4.3.2.10). Catalysed by imidazole glycerol-phosphate synthase subunit HisF: hisF (AW19_678); imidazole glycerol-phosphate synthase subunit HisH: hisH (AW19_680).
6. D-erythro-1-(Imidazol-4-yl)glycerol 3-phosphate <=> 3-(Imidazol-4-yl)-2-oxopropyl phosphate. D-erythro-1-(Imidazol-4-yl)glycerol 3-phosphate <=> 3-(Imidazol-4-yl)-2-oxopropyl phosphate + H2O (R03457, EC 4.2.1.19). Catalysed by imidazoleglycerol-phosphate dehydratase / histidinol-phosphatase: hisB (AW19_681).
7. 3-(Imidazol-4-yl)-2-oxopropyl phosphate <=> L-Histidinol phosphate. L-Histidinol phosphate + 2-Oxoglutarate <=> 3-(Imidazol-4-yl)-2-oxopropyl phosphate + L-Glutamate (R03243, EC 2.6.1.9). Catalysed by histidinol-phosphate aminotransferase: hisC (AW19_1238), hisC (AW19_682).
8. L-Histidinol phosphate <=> L-Histidinol. L-Histidinol phosphate + H2O <=> L-Histidinol + Orthophosphate (R03013, EC 3.1.3.15). Catalysed by imidazoleglycerol-phosphate dehydratase / histidinol-phosphatase: hisB; histidinol-phosphatase: AW19_1761.
9. L-Histidinol <=> L-Histidinal. L-Histidinol + NAD+ <=> L-Histidinal + NADH + H+ (R03012, EC 1.1.1.23). Catalysed by histidinol dehydrogenase: hisD (AW19_683).
10. L-Histidinal <=> L-Histidine. L-Histidinal + H2O + NAD+ <=> L-Histidine + NADH + H+ (R01163, EC 1.1.1.23). Catalysed by histidinol dehydrogenase: hisD.

KDO2-lipid A biosynthesis, Raetz pathway, LpxL-LpxM type (module M00060, complete in this genome):
1. UDP-N-acetyl-alpha-D-glucosamine <=> UDP-3-O-(3-hydroxytetradecanoyl)-N-acetylglucosamine. (3R)-3-Hydroxytetradecanoyl-[acyl-carrier protein] + UDP-N-acetyl-alpha-D-glucosamine <=> Acyl-carrier protein + UDP-3-O-(3-hydroxytetradecanoyl)-N-acetylglucosamine (R04567, EC 2.3.1.129). Catalysed by UDP-N-acetylglucosamine acyltransferase: lpxA (AW19_1069), lpxA (AW19_2254).
2. UDP-3-O-(3-hydroxytetradecanoyl)-N-acetylglucosamine <=> UDP-3-O-(3-hydroxytetradecanoyl)-D-glucosamine. UDP-3-O-(3-hydroxytetradecanoyl)-N-acetylglucosamine + H2O <=> UDP-3-O-(3-hydroxytetradecanoyl)-D-glucosamine + Acetate (R04587, EC 3.5.1.108). Catalysed by UDP-3-O-[3-hydroxymyristoyl] N-acetylglucosamine deacetylase: lpxC (AW19_4017).
3. UDP-3-O-(3-hydroxytetradecanoyl)-D-glucosamine <=> UDP-2,3-bis(3-hydroxytetradecanoyl)glucosamine. UDP-3-O-(3-hydroxytetradecanoyl)-D-glucosamine + (3R)-3-Hydroxytetradecanoyl-[acyl-carrier protein] <=> UDP-2,3-bis(3-hydroxytetradecanoyl)glucosamine + Acyl-carrier protein (R04550, EC 2.3.1.191). Catalysed by UDP-3-O-[3-hydroxymyristoyl] glucosamine N-acyltransferase: lpxD (AW19_2256).
4. UDP-2,3-bis(3-hydroxytetradecanoyl)glucosamine <=> Lipid X. UDP-2,3-bis(3-hydroxytetradecanoyl)glucosamine + H2O <=> UMP + Lipid X (R04549, EC 3.6.1.54). Catalysed by UDP-2,3-diacylglucosamine hydrolase: lpxH (AW19_2027).
5. UDP-2,3-bis(3-hydroxytetradecanoyl)glucosamine + Lipid X <=> Lipid A disaccharide. UDP-2,3-bis(3-hydroxytetradecanoyl)glucosamine + Lipid X <=> UDP + Lipid A disaccharide (R04606, EC 2.4.1.182). Catalysed by lipid-A-disaccharide synthase: lpxB (AW19_2253).
6. Lipid A disaccharide <=> 2,3,2'3'-Tetrakis(3-hydroxytetradecanoyl)-D-glucosaminyl-1,6-beta-D-glucosamine 1,4'-bisphosphate. ATP + Lipid A disaccharide <=> ADP + 2,3,2'3'-Tetrakis(3-hydroxytetradecanoyl)-D-glucosaminyl-1,6-beta-D-glucosamine 1,4'-bisphosphate (R04657, EC 2.7.1.130). Catalysed by tetraacyldisaccharide 4'-kinase: lpxK (AW19_1686).
7. 2,3,2'3'-Tetrakis(3-hydroxytetradecanoyl)-D-glucosaminyl-1,6-beta-D-glucosamine 1,4'-bisphosphate <=> 3-Deoxy-D-manno-octulosonyl-lipid IV(A). 2,3,2'3'-Tetrakis(3-hydroxytetradecanoyl)-D-glucosaminyl-1,6-beta-D-glucosamine 1,4'-bisphosphate + CMP-3-deoxy-D-manno-octulosonate <=> 3-Deoxy-D-manno-octulosonyl-lipid IV(A) + CMP (R04658, EC 2.4.99.12). Catalysed by 3-deoxy-D-manno-octulosonic-acid transferase: AW19_3137.
8. 3-Deoxy-D-manno-octulosonyl-lipid IV(A) <=> KDO2-lipid IVA. 3-Deoxy-D-manno-octulosonyl-lipid IV(A) + CMP-3-deoxy-D-manno-octulosonate <=> KDO2-lipid IVA + CMP (R05074, EC 2.4.99.13). Catalysed by 3-deoxy-D-manno-octulosonic-acid transferase: AW19_3137.
9. KDO2-lipid IVA <=> Lauroyl-KDO2-lipid IV(A). Dodecanoyl-[acyl-carrier protein] + KDO2-lipid IVA <=> Lauroyl-KDO2-lipid IV(A) + Acyl-carrier protein (R05146, EC 2.3.1.241). Catalysed by Kdo2-lipid IVA lauroyltransferase/acyltransferase: htrB (AW19_1605).
10. Lauroyl-KDO2-lipid IV(A) <=> KDO2-lipid A. Tetradecanoyl-[acp] + Lauroyl-KDO2-lipid IV(A) <=> KDO2-lipid A + Acyl-carrier protein (R05075, EC 2.3.1.243). Catalysed by lauroyl-Kdo2-lipid IVA myristoyltransferase: msbB (AW19_1047).

Glycolysis (Embden-Meyerhof pathway), glucose => pyruvate (module M00001, complete in this genome):
1. alpha-D-Glucose <=> alpha-D-Glucose 6-phosphate. ATP + alpha-D-Glucose <=> ADP + alpha-D-Glucose 6-phosphate (R01786, EC 2.7.1.2). Catalysed by glucokinase: glk (AW19_391).
2. alpha-D-Glucose 6-phosphate <=> D-Fructose 6-phosphate. Reaction R13199 (pgi), as in step 9 of module M00004.
3. D-Fructose 6-phosphate <=> D-Fructose 1,6-bisphosphate. ATP + D-Fructose 6-phosphate <=> ADP + D-Fructose 1,6-bisphosphate (R00756, EC 2.7.1.11). Catalysed by 6-phosphofructokinase 1: pfkA (AW19_3117).
4. D-Fructose 1,6-bisphosphate <=> Glycerone phosphate + D-Glyceraldehyde 3-phosphate (R01068, EC 4.1.2.13). Catalysed by fructose-bisphosphate aldolase, class II: fbaA (AW19_2394).
5. Glycerone phosphate <=> D-Glyceraldehyde 3-phosphate. D-Glyceraldehyde 3-phosphate <=> Glycerone phosphate (R01015, EC 5.3.1.1). Catalysed by triosephosphate isomerase (TIM): tpiA (AW19_3114).
6. D-Glyceraldehyde 3-phosphate <=> 3-Phospho-D-glyceroyl phosphate. D-Glyceraldehyde 3-phosphate + Orthophosphate + NAD+ <=> 3-Phospho-D-glyceroyl phosphate + NADH + H+ (R01061, EC 1.2.1.12). Catalysed by glyceraldehyde 3-phosphate dehydrogenase (phosphorylating): gap (AW19_1085), gap (AW19_1536).
7. 3-Phospho-D-glyceroyl phosphate <=> 3-Phospho-D-glycerate. ATP + 3-Phospho-D-glycerate <=> ADP + 3-Phospho-D-glyceroyl phosphate (R01512, EC 2.7.2.3). Catalysed by phosphoglycerate kinase: pgk (AW19_2395).
8. 3-Phospho-D-glycerate <=> 2-Phospho-D-glycerate. 2-Phospho-D-glycerate <=> 3-Phospho-D-glycerate (R01518, EC 5.4.2.11, 5.4.2.12). Catalysed by 2,3-bisphosphoglycerate-dependent phosphoglycerate mutase: gpmA (AW19_539); 2,3-bisphosphoglycerate-independent phosphoglycerate mutase: gpmI (AW19_3129); 2,3-bisphosphoglycerate-dependent phosphoglycerate mutase: AW19_3939.
9. 2-Phospho-D-glycerate <=> Phosphoenolpyruvate. 2-Phospho-D-glycerate <=> Phosphoenolpyruvate + H2O (R00658, EC 4.2.1.11). Catalysed by enolase 1/2/3: eno (AW19_4083).
10. Phosphoenolpyruvate <=> Pyruvate. ATP + Pyruvate <=> ADP + Phosphoenolpyruvate (R00200, EC 2.7.1.40). Catalysed by pyruvate kinase: pyk (AW19_1048), pyk (AW19_1371).

Lysine biosynthesis, succinyl-DAP pathway, aspartate => lysine (module M00016, complete in this genome):
1. L-Aspartate <=> 4-Phospho-L-aspartate. ATP + L-Aspartate <=> ADP + 4-Phospho-L-aspartate (R00480, EC 2.7.2.4). Catalysed by aspartate kinase: AW19_2875; bifunctional aspartokinase / homoserine dehydrogenase 1: thrA (AW19_3942); bifunctional aspartokinase / homoserine dehydrogenase 2: metL (AW19_3095).
2. 4-Phospho-L-aspartate <=> L-Aspartate 4-semialdehyde. L-Aspartate 4-semialdehyde + Orthophosphate + NADP+ <=> 4-Phospho-L-aspartate + NADPH + H+ (R02291, EC 1.2.1.11). Catalysed by aspartate-semialdehyde dehydrogenase: asd (AW19_3434).
3. L-Aspartate 4-semialdehyde <=> (2S,4S)-4-Hydroxy-2,3,4,5-tetrahydrodipicolinate. L-Aspartate 4-semialdehyde + Pyruvate <=> (2S,4S)-4-Hydroxy-2,3,4,5-tetrahydrodipicolinate + H2O (R10147, EC 4.3.3.7). Catalysed by 4-hydroxy-tetrahydrodipicolinate synthase: dapA (AW19_319).
4. (2S,4S)-4-Hydroxy-2,3,4,5-tetrahydrodipicolinate <=> 2,3,4,5-Tetrahydrodipicolinate. 2,3,4,5-Tetrahydrodipicolinate + NAD+ + H2O <=> (2S,4S)-4-Hydroxy-2,3,4,5-tetrahydrodipicolinate + NADH + H+ (R04198, EC 1.17.1.8). Catalysed by 4-hydroxy-tetrahydrodipicolinate reductase: dapB (AW19_3962). Alternatively: 2,3,4,5-Tetrahydrodipicolinate + NADP+ + H2O <=> (2S,4S)-4-Hydroxy-2,3,4,5-tetrahydrodipicolinate + NADPH + H+ (R04199, EC 1.17.1.8). Catalysed by 4-hydroxy-tetrahydrodipicolinate reductase: dapB.
5. 2,3,4,5-Tetrahydrodipicolinate <=> N-Succinyl-2-L-amino-6-oxoheptanedioate. Succinyl-CoA + 2,3,4,5-Tetrahydrodipicolinate + H2O <=> CoA + N-Succinyl-2-L-amino-6-oxoheptanedioate (R04365, EC 2.3.1.117). Catalysed by 2,3,4,5-tetrahydropyridine-2,6-dicarboxylate N-succinyltransferase: dapD (AW19_2269).
6. N-Succinyl-2-L-amino-6-oxoheptanedioate <=> N-Succinyl-LL-2,6-diaminoheptanedioate. N-Succinyl-LL-2,6-diaminoheptanedioate + 2-Oxoglutarate <=> N-Succinyl-2-L-amino-6-oxoheptanedioate + L-Glutamate (R04475, EC 2.6.1.17). Catalysed by acetylornithine/N-succinyldiaminopimelate aminotransferase: argD (AW19_3503).
7. N-Succinyl-LL-2,6-diaminoheptanedioate <=> LL-2,6-Diaminoheptanedioate. N-Succinyl-LL-2,6-diaminoheptanedioate + H2O <=> Succinate + LL-2,6-Diaminoheptanedioate (R02734, EC 3.5.1.18). Catalysed by succinyl-diaminopimelate desuccinylase: dapE (AW19_328).
8. LL-2,6-Diaminoheptanedioate <=> meso-2,6-Diaminoheptanedioate (R02735, EC 5.1.1.7). Catalysed by diaminopimelate epimerase: dapF (AW19_3012).
9. meso-2,6-Diaminoheptanedioate <=> L-Lysine. meso-2,6-Diaminoheptanedioate <=> L-Lysine + CO2 (R00451, EC 4.1.1.20). Catalysed by diaminopimelate decarboxylase: lysA (AW19_2310).

Methionine biosynthesis, aspartate => homoserine => methionine (module M00017, complete in this genome):
1. L-Aspartate <=> 4-Phospho-L-aspartate. Reaction R00480 (AW19_2875, thrA, metL), as in step 1 of module M00016.
2. 4-Phospho-L-aspartate <=> L-Aspartate 4-semialdehyde. Reaction R02291 (asd), as in step 2 of module M00016.
3. L-Aspartate 4-semialdehyde <=> L-Homoserine. L-Homoserine + NAD+ <=> L-Aspartate 4-semialdehyde + NADH + H+ (R01773, EC 1.1.1.3). Catalysed by bifunctional aspartokinase / homoserine dehydrogenase 1: thrA; bifunctional aspartokinase / homoserine dehydrogenase 2: metL. Alternatively: L-Homoserine + NADP+ <=> L-Aspartate 4-semialdehyde + NADPH + H+ (R01775, EC 1.1.1.3). Catalysed by bifunctional aspartokinase / homoserine dehydrogenase 1: thrA; bifunctional aspartokinase / homoserine dehydrogenase 2: metL.
4. L-Homoserine <=> O-Succinyl-L-homoserine. Succinyl-CoA + L-Homoserine <=> CoA + O-Succinyl-L-homoserine (R01777, EC 2.3.1.46). Catalysed by homoserine O-succinyltransferase/O-acetyltransferase: metA (AW19_2884).
5. O-Succinyl-L-homoserine <=> L-Cystathionine. O-Succinyl-L-homoserine + L-Cysteine <=> L-Cystathionine + Succinate (R03260, EC 2.5.1.48). Catalysed by cystathionine gamma-synthase: metB (AW19_3096).
6. From the product of step 3: L-Homoserine <=> O-Phospho-L-homoserine. ATP + L-Homoserine <=> ADP + O-Phospho-L-homoserine (R01771, EC 2.7.1.39). Catalysed by homoserine kinase: thrB (AW19_3943).
7. O-Phospho-L-homoserine <=> L-Cystathionine. Reaction R13363. No gene is listed for this step.
8. L-Cystathionine <=> L-Homocysteine. L-Cystathionine + H2O <=> L-Homocysteine + Ammonia + Pyruvate (R01286, EC 4.4.1.13). Catalysed by cysteine-S-conjugate beta-lyase: metC (AW19_2650); cysteine-S-conjugate beta-lyase: malY (AW19_1214).
9. L-Homocysteine <=> L-Methionine. 5-Methyltetrahydrofolate + L-Homocysteine <=> Tetrahydrofolate + L-Methionine (R00946, EC 2.1.1.13). Catalysed by 5-methyltetrahydrofolate--homocysteine methyltransferase: metH (AW19_2879). Alternatively: 5-Methyltetrahydropteroyltri-L-glutamate + L-Homocysteine <=> Tetrahydropteroyltri-L-glutamate + L-Methionine (R04405, EC 2.1.1.14). Catalysed by 5-methyltetrahydropteroyltriglutamate--homocysteine methyltransferase: metE (AW19_2955).

Cobalamin biosynthesis, cobyrinate a,c-diamide => cobalamin (module M00122, complete in this genome):
1. Cob(II)yrinate a,c diamide <=> Adenosyl cobyrinate a,c diamide. 2 ATP + 2 Cob(II)yrinate a,c diamide + [Reduced NADPH---hemoprotein reductase] <=> 2 Triphosphate + 2 Adenosyl cobyrinate a,c diamide + [Oxidized NADPH---hemoprotein reductase] (R12184, EC 2.5.1.17). Catalysed by cob(I)alamin adenosyltransferase: cobO (AW19_1161).
2. Adenosyl cobyrinate a,c diamide <=> Adenosyl cobyrinate hexaamide. Adenosyl cobyrinate a,c diamide + 4 L-Glutamine + 4 ATP + 4 H2O <=> Adenosyl cobyrinate hexaamide + 4 L-Glutamate + 4 Orthophosphate + 4 ADP (R05225, EC 6.3.5.10). Catalysed by adenosylcobyric acid synthase: cobQ (AW19_741).
3. Adenosyl cobyrinate hexaamide <=> Adenosyl cobinamide. ATP + Adenosyl cobyrinate hexaamide + (R)-1-Aminopropan-2-ol <=> ADP + Orthophosphate + Adenosyl cobinamide (R07302, EC 6.3.1.10). Catalysed by adenosylcobinamide-phosphate synthase: cobD (AW19_726).
4. Adenosyl cobinamide <=> Adenosyl cobinamide phosphate. Adenosyl cobinamide + ATP <=> Adenosyl cobinamide phosphate + ADP (R05221, EC 2.7.1.156). Catalysed by adenosylcobinamide kinase / adenosylcobinamide-phosphate guanylyltransferase: cobU (AW19_742). Alternatively: Adenosyl cobinamide + GTP <=> Adenosyl cobinamide phosphate + GDP (R06558, EC 2.7.1.156). Catalysed by adenosylcobinamide kinase / adenosylcobinamide-phosphate guanylyltransferase: cobU.
  Alternative to steps 3-4: Adenosyl cobyrinate hexaamide <=> Adenosyl cobinamide phosphate. Adenosyl cobyrinate hexaamide + D-1-Aminopropan-2-ol O-phosphate + ATP <=> Adenosyl cobinamide phosphate + ADP + Orthophosphate (R06529, EC 6.3.1.10). Catalysed by adenosylcobinamide-phosphate synthase: cobD.
5. Adenosyl cobinamide phosphate <=> Adenosine-GDP-cobinamide. Adenosyl cobinamide phosphate + GTP <=> Adenosine-GDP-cobinamide + Diphosphate (R05222, EC 2.7.7.62). Catalysed by adenosylcobinamide kinase / adenosylcobinamide-phosphate guanylyltransferase: cobU.
6. New starting compound: Dimethylbenzimidazole <=> N1-(5-Phospho-alpha-D-ribosyl)-5,6-dimethylbenzimidazole. Nicotinate D-ribonucleotide + Dimethylbenzimidazole <=> Nicotinate + N1-(5-Phospho-alpha-D-ribosyl)-5,6-dimethylbenzimidazole + H+ (R04148, EC 2.4.2.21). Catalysed by nicotinate-nucleotide--dimethylbenzimidazole phosphoribosyltransferase: cobT (AW19_745).
7. N1-(5-Phospho-alpha-D-ribosyl)-5,6-dimethylbenzimidazole <=> alpha-Ribazole. N1-(5-Phospho-alpha-D-ribosyl)-5,6-dimethylbenzimidazole + H2O <=> alpha-Ribazole + Orthophosphate (R04594, EC 3.1.3.73). Catalysed by alpha-ribazole phosphatase: cobC (AW19_744).
8. Adenosine-GDP-cobinamide + alpha-Ribazole <=> Cobamide coenzyme. Cobamide coenzyme + GMP <=> Adenosine-GDP-cobinamide + alpha-Ribazole (R05223, EC 2.7.8.26). Catalysed by adenosylcobinamide-GDP ribazoletransferase: cobS (AW19_743).

Riboflavin biosynthesis, plants and bacteria, GTP => riboflavin/FMN/FAD (module M00125, complete in this genome):
1. GTP <=> 2,5-Diamino-6-(5-phospho-D-ribosylamino)pyrimidin-4(3H)-one. GTP + 4 H2O <=> Formate + 2,5-Diamino-6-(5-phospho-D-ribosylamino)pyrimidin-4(3H)-one + 2 Orthophosphate (R00425, EC 3.5.4.25). Catalysed by GTP cyclohydrolase II: ribA (AW19_1170).
2. 2,5-Diamino-6-(5-phospho-D-ribosylamino)pyrimidin-4(3H)-one <=> 5-Amino-6-(5'-phosphoribosylamino)uracil. 2,5-Diamino-6-(5-phospho-D-ribosylamino)pyrimidin-4(3H)-one + H2O <=> 5-Amino-6-(5'-phosphoribosylamino)uracil + Ammonia (R03459, EC 3.5.4.26). Catalysed by diaminohydroxyphosphoribosylaminopyrimidine deaminase / 5-amino-6-(5-phosphoribosylamino)uracil reductase: ribD (AW19_2123).
3. 5-Amino-6-(5'-phosphoribosylamino)uracil <=> 5-Amino-6-(5'-phospho-D-ribitylamino)uracil. 5-Amino-6-(5'-phospho-D-ribitylamino)uracil + NADP+ <=> 5-Amino-6-(5'-phosphoribosylamino)uracil + NADPH + H+ (R03458, EC 1.1.1.193). Catalysed by diaminohydroxyphosphoribosylaminopyrimidine deaminase / 5-amino-6-(5-phosphoribosylamino)uracil reductase: ribD.
4. 5-Amino-6-(5'-phospho-D-ribitylamino)uracil <=> 5-Amino-6-(1-D-ribitylamino)uracil. 5-Amino-6-(5'-phospho-D-ribitylamino)uracil + H2O <=> 5-Amino-6-(1-D-ribitylamino)uracil + Orthophosphate (R07280, EC 3.1.3.104). Catalysed by FMN hydrolase / 5-amino-6-(5-phospho-D-ribitylamino)uracil phosphatase: AW19_3009.
5. New starting compound: D-Ribulose 5-phosphate <=> L-3,4-Dihydroxybutan-2-one 4-phosphate. D-Ribulose 5-phosphate <=> L-3,4-Dihydroxybutan-2-one 4-phosphate + Formate (R07281, EC 4.1.99.12). Catalysed by 3,4-dihydroxy 2-butanone 4-phosphate synthase: ribB (AW19_2671).
6. 5-Amino-6-(1-D-ribitylamino)uracil + L-3,4-Dihydroxybutan-2-one 4-phosphate <=> 6,7-Dimethyl-8-(D-ribityl)lumazine. 5-Amino-6-(1-D-ribitylamino)uracil + L-3,4-Dihydroxybutan-2-one 4-phosphate <=> 6,7-Dimethyl-8-(D-ribityl)lumazine + 2 H2O + Orthophosphate (R04457, EC 2.5.1.78). Catalysed by 6,7-dimethyl-8-ribityllumazine synthase: ribH (AW19_2122).
7. 6,7-Dimethyl-8-(D-ribityl)lumazine <=> Riboflavin. 2 6,7-Dimethyl-8-(D-ribityl)lumazine <=> Riboflavin + 5-Amino-6-(1-D-ribitylamino)uracil (R00066, EC 2.5.1.9). Catalysed by riboflavin synthase: ribE (AW19_1366).
8. Riboflavin <=> FMN. ATP + Riboflavin <=> ADP + FMN (R00549, EC 2.7.1.26). Catalysed by riboflavin kinase / FMN adenylyltransferase: ribF (AW19_3957).
9. FMN <=> FAD. ATP + FMN <=> Diphosphate + FAD (R00161, EC 2.7.7.2). Catalysed by riboflavin kinase / FMN adenylyltransferase: ribF.
